Porphyrin and chlorophyll metabolism in Gardnerella vaginalis
Subsystem of 2702.519 (emmamglass/bacterialvaginosis_interactions), a genome-scale metabolic model of Gardnerella vaginalis. It holds 7 reactions and 11 genes.
The model file names no subsystems; reactions are grouped by the subsystem or pathway that their identifiers have in BiGG, VMH, KEGG or MetaCyc, so a group may be only a fragment of its pathway.
Gene identifiers with a prefix, such as fpr:FP2_02770, appear to be sequence matches in KEGG and can belong to other species.

1. S-Adenosyl-L-Methionine:Cobalt-Precorrin-5B (C1)-Methyltransferase (rxn07587_c), EC 2.1.1.195
   Cobalt-precorrin 5B + S-Adenosyl-L-methionine <=> Cobalt-precorrin 6 + S-Adenosyl-homocysteine + H+  (cytosol)
   Genes: fpr:FP2_02770 or fpa:FPR_29210 or pth:PTH_0951 or fpra:CG447_11805

2. Magnesium-protoporphyrin IX chelatase (rxn38539_c), EC 6.6.1.1
   Mg + Protoporphyrin + H2O + ATP <=> Mg-protoporphyrin IX + ADP + Phosphate + 3 H+  (cytosol)
   Genes: mka:MK0192 or ssan:NX02_18490

3. adenosylcobyric acid synthase (glutamine-hydrolysing) (rxn03540_c), EC 6.3.5.10
   Adenosyl cobyrinate diamide + 4 H2O + 4 ATP + 4 L-Glutamine <=> Adenosylcobyric acid + 4 ADP + 4 Phosphate + 4 L-Glutamate + 4 H+  (cytosol)
   Genes: fpra:CG447_11875

4. Anaerobic Cobalt Chelatase (rxn37661_c), EC 4.99.1.3
   Co2+ + Sirohydrochlorin <=> Cobalt-precorrin 2 + 2 H+  (cytosol)
   Genes: kal:KALB_1452

5. (S)-4-Amino-5-oxopentanoate 4,5-aminomutase (rxn38136_c), EC 5.4.3.8
   L-Glutamate1-semialdehyde <=> 5-Aminolevulinate  (cytosol)
   Genes: ckp:ckrop_1905

6. alpha-ribazole 5-phosphate phosphatase (rxn03150_c), EC 3.1.3.73
   alpha-Ribazole 5'-phosphate + H2O => alpha-Ribazole + Phosphate  (cytosol)
   Genes: cjk:jk0669

7. Coproporphyrinogen-Iii:S-Adenosyl-L-Methionine Oxidoreductase(Decarboxylating) (rxn32318_c), EC 1.3.98.3, 1.3.99.22
   CoproporphyrinogenIII + 2 S-Adenosyl-L-methionine <=> ProtoporphyrinogenIX + 2 5'-Deoxyadenosine + 2 CO2 + 2 L-Methionine  (cytosol)
   Genes: dfo:Dform_00671